Methionine and cysteine metabolism in Ruminiclostridium nov ERR2221177
Subsystem of AGORA2 Ruminiclostridium nov ERR2221177, a genome-scale metabolic model of Ruminiclostridium nov ERR2221177, version 2.01. It holds 11 reactions and 11 genes.

1. O-acetylhomoserine (thiol)-lyase (AHSERL2), EC 2.5.1.49
   O-Acetyl-L-homoserine + Hydrogen sulfide -> Acetate + proton + L-homocysteine  (cytosol)
   Genes: ERR2221177.contigs.RAST.CDS.767 or ERR2221177.contigs.RAST.CDS.2256
   MetaNetX MNXR30666

2. O-Acetyl-L-homoserine acetate-lyase (AHSERL3), EC 2.5.1.49
   O-Acetyl-L-homoserine + Reduced thioredoxin + thiosulfate(2-) <-> Acetate + proton + L-homocysteine + Sulfite + Oxidized thioredoxin  (cytosol)
   Genes: ERR2221177.contigs.RAST.CDS.2256 or ERR2221177.contigs.RAST.CDS.767
   MetaNetX MNXR93985

3. cysteine synthase (Thiosulfate) (CYSS3r), EC 2.5.1.47
   O-Acetyl-L-serine + Reduced thioredoxin + thiosulfate(2-) <-> Acetate + L-cysteine + proton + Sulfite + Oxidized thioredoxin  (cytosol)
   Genes: ERR2221177.contigs.RAST.CDS.464
   MetaNetX MNXR82091

4. 5-MethyltetrahydrofolateL-homocysteine S-methyltransferase (METSr), EC 2.1.1.13
   5-Methyltetrahydrofolate + L-homocysteine <-> proton + L-methionine + 5,6,7,8-Tetrahydrofolate  (cytosol)
   Genes: ERR2221177.contigs.RAST.CDS.2211 or ERR2221177.contigs.RAST.CDS.2212
   MetaNetX MNXR3495

5. Methionine Adenosyltransferase (METAT), EC 2.5.1.6
   ATP + Water + L-methionine -> S-Adenosyl-L-methionine + hydrogenphosphate + Diphosphate  (cytosol)
   Genes: ERR2221177.contigs.RAST.CDS.1028
   Rhea 21083; KEGG R00177; MetaNetX MNXR101407

6. homoserine O-succinyltransferase (HSST), EC 2.3.1.46
   L-homoserine + Succinyl-CoA -> Coenzyme A + O-Succinyl-L-homoserine  (cytosol)
   Genes: ERR2221177.contigs.RAST.CDS.1858
   MetaNetX MNXR3051

7. O-succinylhomoserine lyase (H2S), irreversible (SHSL2), EC 4.2.99.9
   Hydrogen sulfide + O-Succinyl-L-homoserine -> proton + L-homocysteine + Succinate  (cytosol)
   Genes: ERR2221177.contigs.RAST.CDS.767 or ERR2221177.contigs.RAST.CDS.2256
   MetaNetX MNXR32404

8. S-ribosylhomocysteine cleavage enzyme (RHCCE), EC 4.4.1.21
   S-Ribosyl-L-homocysteine -> 4,5-dihydroxy-2,3-pentanedione + L-homocysteine  (cytosol)
   Genes: ERR2221177.contigs.RAST.CDS.315
   MetaNetX MNXR4623

9. Serine acetyltransferase (EC 2.3.1.30) (SERATi)
   Acetyl-CoA + L-serine -> O-Acetyl-L-serine + Coenzyme A  (cytosol)
   Genes: ERR2221177.contigs.RAST.CDS.2839
   MetaNetX MNXR4808

10. cysteine synthase (CYSS), EC 2.5.1.47
   O-Acetyl-L-serine + Hydrogen sulfide -> Acetate + L-cysteine + proton  (cytosol)
   Genes: ERR2221177.contigs.RAST.CDS.464
   MetaNetX MNXR30965

11. L-Serine Ammonia-Lyase Ec:4.3.1.17 (r0060)
   L-serine -> Ammonium + Pyruvate  (cytosol)
   Genes: ERR2221177.contigs.RAST.CDS.3020 and ERR2221177.contigs.RAST.CDS.3019
   MetaNetX MNXR84190

Genes: ERR2221177.contigs.RAST.CDS.767, ERR2221177.contigs.RAST.CDS.2256, ERR2221177.contigs.RAST.CDS.464, ERR2221177.contigs.RAST.CDS.1858, ERR2221177.contigs.RAST.CDS.1028, ERR2221177.contigs.RAST.CDS.2211, ERR2221177.contigs.RAST.CDS.2212, ERR2221177.contigs.RAST.CDS.315, ERR2221177.contigs.RAST.CDS.2839, ERR2221177.contigs.RAST.CDS.3020, ERR2221177.contigs.RAST.CDS.3019